Cardiolipin Biosynthesis CL(8:0/13:0/i-13:0/a-21:0) (SMP0671166)

Organism: Rattus norvegicus
Category: Metabolite Pathway / Metabolic
Propagated by homology from SMP0228747

Description:
Cardiolipin (CL) is an important component of the inner mitochondrial membrane where it constitutes about 20% of the total lipid composition. It is essential for the optimal function of numerous enzymes that are involved in mitochondrial energy metabolism (Wikipedia). Cardiolipin biosynthesis occurs mainly in the mitochondria, but there also exists an alternative synthesis route for CDP-diacylglycerol that takes place in the endoplasmic reticulum. This second route may supplement this pathway. All membrane-localized enzymes are coloured dark green in the image. First, dihydroxyacetone phosphate (or glycerone phosphate) from glycolysis is used by the cytosolic enzyme glycerol-3-phosphate dehydrogenase [NAD(+)] to synthesize sn-glycerol 3-phosphate. Second, the mitochondrial outer membrane enzyme glycerol-3-phosphate acyltransferase esterifies an acyl-group to the sn-1 position of sn-glycerol 3-phosphate to form 1-acyl-sn-glycerol 3-phosphate (lysophosphatidic acid or LPA). Third, the enzyme 1-acyl-sn-glycerol-3-phosphate acyltransferase converts LPA into phosphatidic acid (PA or 1,2-diacyl-sn-glycerol 3-phosphate) by esterifying an acyl-group to the sn-2 position of the glycerol backbone. PA is then transferred to the inner mitochondrial membrane to continue cardiolipin synthesis. Fourth, magnesium-dependent phosphatidate cytidylyltransferase catalyzes the conversion of PA into CDP-diacylglycerol. Fifth, CDP-diacylglycerol--glycerol-3-phosphate 3-phosphatidyltransferase synthesizes phosphatidylglycerophosphate (PGP). Sixth, phosphatidylglycerophosphatase and protein-tyrosine phosphatase dephosphorylates PGP to form phosphatidylglycerol (PG). Last, cardiolipin synthase catalyzes the synthesis of cardiolipin by transferring a phosphatidyl group from a second CDP-diacylglycerol to PG. It requires a divalent metal cation cofactor.

References:
PMID 15057822, PMID 22673903, PMID 15489334, PMID 15632090